CDP-diacylglycerol biosynthesis III in an organism or community that the file does not name
Subsystem of LPlantarum (Anna-cell/mimeco), a genome-scale metabolic model of an organism or community that the file does not name. It holds 34 reactions and 2 genes.

1. sn-Glycerol-3-phosphate:NAD+ 2-oxidoreductase, EC 1.1.1.94
   H+ + NADH + Glycerone-phosphate => NAD + Glycerol-3-phosphate  (cytosol)
   Genes: WP_022637890.1

2. sn-Glycerol-3-phosphate:NADP+ 2-oxidoreductase, EC 1.1.1.94
   H+ + NADPH + Glycerone-phosphate => NADP + Glycerol-3-phosphate  (cytosol)
   Genes: WP_022637890.1

3. Acyl-CoA:2-acyl-sn-glycerol-3-phosphate O-acyltransferase, EC 2.3.1.51
   Acyl-CoA + 2-Acyl-sn-glycerol 3-phosphate => H+ + CoA + 1,2-diacyl-sn-glycerol 3-phosphate  (cytosol)

4. CTP:phosphatidate cytidyltransferase, EC 2.7.7.41
   CTP + 1,2-diacyl-sn-glycerol 3-phosphate <=> PPi + H+ + CDP-diacylglycerol  (cytosol)
   Genes: WP_003640734.1

5. 1-tetradecanoyl-sn-glycerol 3-phosphate O-acyltransferase (n-C12:0), EC 2.3.1.51
   H+ + Dodecanoyl-ACP + 1-dodecanoyl-sn-glycerol 3-phosphate => ACP + 1,2-didodecanoyl-sn-glycerol 3-phosphate  (cytosol)

6. 1-tetradecanoyl-sn-glycerol 3-phosphate O-acyltransferase (n-C14:0), EC 2.3.1.51
   H+ + Myristoyl-ACP + 1-tetradecanoyl-sn-glycerol 3-phosphate <=> ACP + 1,2-ditetradecanoyl-sn-glycerol 3-phosphate  (cytosol)

7. CDP-diacylglycerol synthetase (n-C14:0), EC 2.7.7.41
   CTP + 1,2-ditetradecanoyl-sn-glycerol 3-phosphate => PPi + H+ + CDP-1,2-ditetradecanoylglycerol  (cytosol)
   Genes: WP_003640734.1

8. CDP-diacylglycerol synthetase (n-C12:0), EC 2.7.7.41
   CTP + 1,2-didodecanoyl-sn-glycerol 3-phosphate => PPi + H+ + CDP-1,2-didodecanoylglycerol  (cytosol)
   Genes: WP_003640734.1

9. 1-tetradec-7-enoyl-sn-glycerol 3-phosphate O-acyltransferase (n-C14:1), EC 2.3.1.51
   Tetradecenoyl-ACP + 1-tetradec-7-enoyl-sn-glycerol 3-phosphate => ACP + 1,2-ditetradec-7-enoyl-sn-glycerol 3-phosphate  (cytosol)

10. CDP-diacylglycerol synthetase (n-C14:1), EC 2.7.7.41
   CTP + 1,2-ditetradec-7-enoyl-sn-glycerol 3-phosphate => PPi + H+ + CDP-1,2-ditetradec-7-enoylglycerol  (cytosol)
   Genes: WP_003640734.1

11. 1-hexadecanoyl-sn-glycerol 3-phosphate O-acyltransferase (n-C16:0), EC 2.3.1.51
   Palmitoyl-ACP + 1-hexadecanoyl-sn-glycerol 3-phosphate => ACP + 1,2-dihexadecanoyl-sn-glycerol 3-phosphate  (cytosol)

12. CDP-diacylglycerol synthetase (n-C16:0), EC 2.7.7.41
   CTP + 1,2-dihexadecanoyl-sn-glycerol 3-phosphate => PPi + H+ + CDP-1,2-dihexadecanoylglycerol  (cytosol)
   Genes: WP_003640734.1

13. 1-hexadec-7-enoyl-sn-glycerol 3-phosphate O-acyltransferase (n-C16:1), EC 2.3.1.51
   Hexadecenoyl-ACP + 1-hexadec-9-enoyl-sn-glycerol 3-phosphate => ACP + 1,2-dihexadec-9-enoyl-sn-glycerol 3-phosphate  (cytosol)

14. CDP-diacylglycerol synthetase (n-C16:1), EC 2.7.7.41
   CTP + 1,2-dihexadec-9-enoyl-sn-glycerol 3-phosphate => PPi + H+ + CDP-1,2-dihexadec-9-enoylglycerol  (cytosol)
   Genes: WP_003640734.1

15. 1-octadecanoyl-sn-glycerol 3-phosphate O-acyltransferase (n-C18:0), EC 2.3.1.51
   H+ + Octadecanoyl-ACP + 1-octadecanoyl-sn-glycerol 3-phosphate => ACP + 1,2-dioctadecanoyl-sn-glycerol 3-phosphate  (cytosol)

16. CDP-diacylglycerol synthetase (n-C18:0), EC 2.7.7.41
   CTP + 1,2-dioctadecanoyl-sn-glycerol 3-phosphate => PPi + H+ + CDP-1,2-dioctadecanoylglycerol  (cytosol)
   Genes: WP_003640734.1

17. 1-octadec-7-enoyl-sn-glycerol 3-phosphate O-acyltransferase (n-C18:1), EC 2.3.1.51
   Octadecenoyl-ACP + 1-octadec-11-enoyl-sn-glycerol 3-phosphate => ACP + 1,2-dioctadec-11-enoyl-sn-glycerol 3-phosphate  (cytosol)

18. CDP-diacylglycerol synthetase (n-C18:1), EC 2.7.7.41
   CTP + 1,2-dioctadec-11-enoyl-sn-glycerol 3-phosphate => PPi + H+ + CDP-1,2-dioctadec-11-enoylglycerol  (cytosol)
   Genes: WP_003640734.1

19. palmitoyl-1-acylglycerol-3-phosphate O-acyltransferase, EC 2.3.1.51
   Palmitoyl-CoA + 1-hexadecanoyl-sn-glycerol 3-phosphate => CoA + 1,2-dihexadecanoyl-sn-glycerol 3-phosphate  (cytosol)

20. myristoyl-1-acylglycerol-3-phosphate O-acyltransferase, EC 2.3.1.51
   H+ + Myristoyl-CoA + 1-tetradecanoyl-sn-glycerol 3-phosphate => CoA + 1,2-ditetradecanoyl-sn-glycerol 3-phosphate  (cytosol)

21. stearoyl-1-acylglycerol-3-phosphate O-acyltransferase, EC 2.3.1.51
   H+ + strcoa + 1-octadecanoyl-sn-glycerol 3-phosphate => CoA + 1,2-dioctadecanoyl-sn-glycerol 3-phosphate  (cytosol)

22. isoheptadecanoyl-1-acylglycerol-3-phosphate O-acyltransferase, EC 2.3.1.51
   fa11coa + 1-isoheptadecanoyl-sn-glycerol 3-phosphate => H+ + CoA + 1,2-diisoheptadecanoyl-sn-glycerol 3-phosphate  (cytosol)

23. isoheptadecanoyl-phosphatidate cytidylyltransferase, EC 2.7.7.41
   CTP + 1,2-diisoheptadecanoyl-sn-glycerol 3-phosphate <=> PPi + H+ + CDP-1,2-diisoheptadecanoylglycerol  (cytosol)
   Genes: WP_003640734.1

24. anteisoheptadecanoyl-1-acylglycerol-3-phosphate O-acyltransferase, EC 2.3.1.51
   fa12coa + 1-anteisoheptadecanoyl-sn-glycerol 3-phosphate => H+ + CoA + 1,2-dianteisoheptadecanoyl-sn-glycerol 3-phosphate  (cytosol)

25. anteisoheptadecanoyl-phosphatidate cytidylyltransferase, EC 2.7.7.41
   CTP + 1,2-dianteisoheptadecanoyl-sn-glycerol 3-phosphate <=> PPi + H+ + CDP-1,2-dianteisoheptadecanoylglycerol  (cytosol)
   Genes: WP_003640734.1

26. isotetradecanoyl-1-acylglycerol-3-phosphate O-acyltransferase, EC 2.3.1.51
   fa1coa + 1-isotetradecanoyl-sn-glycerol 3-phosphate => H+ + CoA + 1,2-diisotetradecanoyl-sn-glycerol 3-phosphate  (cytosol)

27. isotetradecanoyl-phosphatidate cytidylyltransferase, EC 2.7.7.41
   CTP + 1,2-diisotetradecanoyl-sn-glycerol 3-phosphate <=> PPi + H+ + CDP-1,2-diisotetradecanoylglycerol  (cytosol)
   Genes: WP_003640734.1

28. isopentadecanoyl-1-acylglycerol-3-phosphate O-acyltransferase, EC 2.3.1.51
   fa3coa + 1-isopentadecanoyl-sn-glycerol 3-phosphate => H+ + CoA + 1,2-diisopentadecanoyl-sn-glycerol 3-phosphate  (cytosol)

29. isopentadecanoyl-phosphatidate cytidylyltransferase, EC 2.7.7.41
   CTP + 1,2-diisopentadecanoyl-sn-glycerol 3-phosphate <=> PPi + H+ + CDP-1,2-diisopentadecanoylglycerol  (cytosol)
   Genes: WP_003640734.1

30. anteisopentadecanoyl-1-acylglycerol-3-phosphate O-acyltransferase, EC 2.3.1.51
   fa4coa + 1-anteisopentadecanoyl-sn-glycerol 3-phosphate => H+ + CoA + 1,2-dianteisopentadecanoyl-sn-glycerol 3-phosphate  (cytosol)

31. anteisopentadecanoyl-phosphatidate cytidylyltransferase, EC 2.7.7.41
   CTP + 1,2-dianteisopentadecanoyl-sn-glycerol 3-phosphate <=> PPi + H+ + CDP-1,2-dianteisopentadecanoylglycerol  (cytosol)
   Genes: WP_003640734.1

32. isohexadecanoyl-1-acylglycerol-3-phosphate O-acyltransferase, EC 2.3.1.51
   fa6coa + 1-isohexadecanoyl-sn-glycerol 3-phosphate => H+ + CoA + 1,2-diisohexadecanoyl-sn-glycerol 3-phosphate  (cytosol)

33. isohexadecanoyl-phosphatidate cytidylyltransferase, EC 2.7.7.41
   CTP + 1,2-diisohexadecanoyl-sn-glycerol 3-phosphate <=> PPi + H+ + CDP-1,2-diisohexadecanoylglycerol  (cytosol)
   Genes: WP_003640734.1

34. CDP-2-O-(3'-hydroxy)geranyl-3-O-geranyl-sn-glycerol synthase, EC 2.7.7.41
   CTP + 2-O-(3’-hydroxy)geranyl-3-O-geranyl-sn-glycerol => PPi + CDP-2-O-(3’-hydroxy)geranyl-3-O-geranyl-sn-glycerol  (cytosol)
   Genes: WP_003640734.1

Genes: WP_022637890.1, WP_003640734.1